Organism: Pseudomonas aeruginosa
Category: Metabolite Pathway / Metabolic
Propagated by homology from SMP0001352

Summary
Phospholipids are membrane components in P. aeruginosa. All phospholipids contain sn-glycerol-3-phosphate esterified with fatty acids at the sn-1 and sn-2 positions. The reaction starts from a glycerone phosphate (dihydroxyacetone phosphate) produced in glycolysis. The glycerone phosphate is transformed into an sn-glycerol 3-phosphate (glycerol 3 phosphate) by NADPH-driven glycerol-3-phosphate dehydrogenase. sn-Glycerol 3-phosphate is transformed to a 1-acyl-sn-glycerol 3-phosphate (lysophosphatidic acid). This can be achieved by an sn-glycerol-3-phosphate acyltransferase that interacts either with a long-chain acyl-CoA or with an acyl-[acp]. The 1-acyl-sn-glycerol 3-phosphate is transformed into a 1,2-diacyl-sn-glycerol 3-phosphate (phosphatidic acid) through a 1-acylglycerol-3-phosphate O-acyltransferase. This compound is then converted into a CPD-diacylglycerol through a CTP phosphatidate cytididyltransferase. CPD-diacylglycerol can be transformed either into an L-1-phosphatidylserine or an L-1-phosphatidylglycerol-phosphate through a phosphatidylserine synthase or a phosphatidylglycerophosphate synthase, respectively. The L-1-phosphatidylserine transforms into L-1-phosphatidylethanolamine through a phosphatidylserine decarboxylase. On the other hand, L-1-phosphatidylglycerol-phosphate gets transformed into an L-1-phosphatidyl-glycerol through a phosphatidylglycerophosphatase. These 2 products combine to produce a cardiolipin and an ethanolamine. The L-1 phosphatidyl-glycerol can also interact with cardiolipin synthase resulting in a glycerol and a cardiolipin.

Steps
1. Dihydroxyacetone phosphate + Hydrogen Ion + NADPH => NADP + Glycerol 3-phosphate; catalysed by glycerol-3-phosphate dehydrogenase (aerobic); EC 1.1.1.94
2. CDP-DG(19:0cycw7/16:1(9Z)) + Glycerol 3-phosphate => Cytidine monophosphate + Hydrogen Ion + PGP(19:0cycw7/16:1(9Z)); EC 2.7.8.5
3. Water + PGP(19:0cycw7/16:1(9Z)) => PG(19:0cycw7/16:1(9Z)) + Phosphate; catalysed by phosphatidylglycerophosphatase
4. PG(16:0/16:1(9Z)) + PG(19:0cycw7/16:1(9Z)) => Glycerol + CL(16:0/16:1(9Z)/19:0cycw7/16:1(9Z)); catalysed by cardiolipin synthase (clsA); EC 2.7.8.-
5. acyl-[acp] + Glycerol 3-phosphate => a holo-[acyl-carrier protein] + LPA(16:0/0:0); catalysed by Glycerol-3-phosphate acyltransferase (plsB); EC 2.3.1.15
6. LPA(16:0/0:0) + Palmitoleyl-CoA => Coenzyme A + PA(16:0/16:1(9Z))
7. PA(16:0/16:1(9Z)) + Cytidine triphosphate + Hydrogen Ion => CDP-DG(16:0/16:1(9Z)) + Pyrophosphate
8. CDP-DG(16:0/16:1(9Z)) + L-Serine => Cytidine monophosphate + PS(16:0/16:1(9Z)) + Hydrogen Ion
9. PS(16:0/16:1(9Z)) + Hydrogen Ion => PE(16:0/16:1(9Z)) + Carbon dioxide; catalysed by Phosphatidylserine decarboxylase proenzyme (psd)
10. PE(16:0/16:1(9Z)) + PG(19:0cycw7/16:1(9Z)) => Ethanolamine + CL(16:0/16:1(9Z)/19:0cycw7/16:1(9Z))
11. LPA(16:0/0:0) + acyl-[acp] => a holo-[acyl-carrier protein] + PA(16:0/16:1(9Z)); EC 2.3.1.51
12. Palmityl-CoA + Glycerol 3-phosphate => Coenzyme A + LPA(16:0/0:0); catalysed by Glycerol-3-phosphate acyltransferase (plsB)

Linked pathways
Glycolysis and Pyruvate Dehydrogenase (SMP0000807) via Dihydroxyacetone phosphate

Proteins
Cardiolipin synthase A (clsA, B7V5T6); acyl-[acp]; Phosphatidylserine decarboxylase proenzyme (psd, A6VD70); Glycerol-3-phosphate acyltransferase (plsB, B7V2U0)

Metabolites
CDP-DG(16:0/16:1(9Z)); CDP-DG(19:0cycw7/16:1(9Z)); CL(16:0/16:1(9Z)/19:0cycw7/16:1(9Z)); Carbon dioxide; Coenzyme A; Cytidine monophosphate; Cytidine triphosphate; Dihydroxyacetone phosphate; Ethanolamine; Glycerol; Glycerol 3-phosphate; Hydrogen Ion; L-Serine; LPA(16:0/0:0); NADP; NADPH; PA(16:0/16:1(9Z)); PE(16:0/16:1(9Z)); PG(16:0/16:1(9Z)); PG(19:0cycw7/16:1(9Z)); PGP(19:0cycw7/16:1(9Z)); PS(16:0/16:1(9Z)); Palmitoleyl-CoA; Palmityl-CoA; Phosphate; Pyrophosphate; Water; a holo-[acyl-carrier protein]

References
PMID 17038190, PMID 28767643, PMID 8654980, PMID 10984043, PMID 19047519

Pathway: Phospholipid Biosynthesis CL(16:0/16:1(9Z)/19:0cycw7/16:1(9Z)) (SMP0121663, PW122971)